# Polyketide sugar unit biosynthesis - Bifidobacterium breve JCM 7019
KEGG pathway bbrc00523
Organism: Bifidobacterium breve JCM 7019 (Prokaryotes > Bacteria > Actinomycetota > Bifidobacterium)
The steps and any description are KEGG's general ones. This genome's genes are matched to them by orthology.
Class: Metabolism > Metabolism of terpenoids and polyketides

dTDP-L-Rha biosynthesis, Glc-1P => dTDP-L-Rha (module M00793, complete in this genome):
1) D-Glucose 1-phosphate => dTDP-glucose. dTTP + D-Glucose 1-phosphate <=> Diphosphate + dTDP-glucose (R02328, EC 2.7.7.24). Catalysed by glucose-1-phosphate thymidylyltransferase: B7019_1977.
2) dTDP-glucose => dTDP-4-oxo-6-deoxy-D-glucose. dTDP-glucose <=> dTDP-4-oxo-6-deoxy-D-glucose + H2O (R06513, EC 4.2.1.46). Catalysed by dTDP-glucose 4,6-dehydratase: B7019_1980.
3) dTDP-4-oxo-6-deoxy-D-glucose <=> dTDP-4-dehydro-beta-L-rhamnose (R06514, EC 5.1.3.13). Catalysed by dTDP-4-dehydrorhamnose 3,5-epimerase/reductase: B7019_1978.
4) dTDP-4-dehydro-beta-L-rhamnose => dTDP-L-rhamnose. dTDP-L-rhamnose + NADP+ <=> dTDP-4-dehydro-beta-L-rhamnose + NADPH + H+ (R02777, EC 1.1.1.133). Catalysed by dTDP-4-dehydrorhamnose 3,5-epimerase/reductase: B7019_1978.

Compounds on the reference map, across all species:
D-Glucose 1-phosphate; dTDP-4-dehydro-beta-L-rhamnose; dTDP-glucose; dTDP-6-deoxy-beta-L-talose; dTDP-L-rhamnose; dTDP-4-amino-4,6-dideoxy-D-glucose; dTDP-D-glucuronate; dTDP-3,4-dioxo-2,6-dideoxy-D-glucose; dTDP-D-fucose; dTDP-4-dimethylamino-4,6-dideoxy-5-C-methyl-D-allose; dTDP-4-oxo-5-C-methyl-L-rhamnose; dTDP-4-amino-4,6-dideoxy-5-C-methyl-D-allose; dTDP-4-oxo-6-deoxy-D-glucose; dTDP-3-oxo-6-deoxy-D-glucose; dTDP-3-oxo-4,6-dideoxy-D-glucose; dTDP-3-amino-3,4,6-trideoxy-D-glucose; dTDP-D-desosamine; dTDP-6-deoxy-D-allose; dTDP-3-methyl-4-oxo-2,6-dideoxy-L-allose; dTDP-L-mycarose; Maltol; dTDP-L-megosamine; dTDP-L-olivose; dTDP-L-oleandrose; dTDP-4-oxo-2,6-dideoxy-D-glucose; dTDP-3-amino-3,6-dideoxy-D-glucose; dTDP-4-oxo-6-deoxy-D-allose; dTDP-4-oxo-2,6-dideoxy-L-mannose; dTDP-4-oxo-2,6-dideoxy-D-allose; dTDP-D-mycaminose; dTDP-3-amino-2,3,6-trideoxy-4-keto-D-glucose; dTDP-5-dimethyl-L-lyxose; dTDP-3-oxo-2,6-dideoxy-D-glucose; dTDP-2,6-dideoxy-D-kanosamine; dTDP-D-angolosamine; dTDP-4-oxo-2,3,6-trideoxy-D-glucose; dTDP-4-amino-2,3,4,6-tetradeoxy-D-glucose; dTDP-D-forosamine; dTDP-3-methyl-4-oxo-2,6-dideoxy-D-glucose; dTDP-3-amino-3,6-dideoxy-alpha-D-galactopyranose; dTDP-3-dimethylamino-3,6-dideoxy-alpha-D-galactopyranose; dTDP-3-dehydro-6-deoxy-alpha-D-galactopyranose; dTDP-3-acetamido-3,6-dideoxy-alpha-D-galactopyranose; dTDP-alpha-D-fucofuranose; dTDP-3-O-methyl-4-oxo-2,6-dideoxy-L-mannose; dTDP-3-N,N-dimethylamino-2,3,6-trideoxy-4-keto-D-glucose; dTDP-3-N,N-dimethylamino-4-oxo-2,3,6-trideoxy-L-allose; dTDP-4-hydroxyamino-4,6-dideoxy-alpha-D-glucose; dTDP-4-deoxy-4-thio-alpha-D-digitoxose; dTDP-3-O-methyl-beta-L-rhamnose; dTDP-4-oxo-alpha-D-xylose; dTDP-4-oxo-2-deoxy-alpha-D-pentos-2-ene; dTDP-4-oxo-2-deoxy-beta-L-xylose; dTDP-4-amino-2,4-dideoxy-beta-L-xylose; dTDP-4-methylamino-2,4-dideoxy-beta-L-xylose; dTDP-4-ethylamino-3-O-methyl-2,4-dideoxy-L-threo-pentopyranose; dTDP-3-methyl-4-oxo-alpha-D-ribopyranose; dTDP-madurosamine

Modules complete in this genome:
dTDP-L-Rha biosynthesis, Glc-1P => dTDP-L-Rha (M00793)

Related pathways:
Novobiocin biosynthesis; Amino sugar and nucleotide sugar metabolism; Streptomycin biosynthesis
